One subsystem of Leptospira interrogans serovar Copenhageni str. Fiocruz L1-130 (ModelSEED/ProjectNotebooks), a genome-scale metabolic model of Leptospira interrogans serovar Copenhageni: 5 reactions and 5 genes.
The model file names no subsystems; reactions are grouped by the subsystem or pathway that their identifiers have in BiGG, VMH, KEGG or MetaCyc, so a group may be only a fragment of its pathway.

reaction | equation | compartment | EC | gene rule | PMID
sn-Glycero-3-phosphocholine glycerophosphohydrolase | H2O + Glycerophosphocholine <-> Choline + Glycerol-3-phosphate | cytosol | 3.1.4.2, 3.1.4.46 | peg_3090 | -
sn-Glycero-3-phosphoethanolamine glycerophosphohydrolase | H2O + Glycerophosphoethanolamine <-> Aminoethanol + Glycerol-3-phosphate | cytosol | 3.1.4.2, 3.1.4.46 | peg_3090 | -
sn-Glycerol-3-phosphate:NADP+ 2-oxidoreductase | NADP + Glycerol-3-phosphate <-> H+ + NADPH + Glycerone-phosphate | cytosol | 1.1.1.94 | peg_3053 or peg_2490 | -
sn-Glycerol-3-phosphate:NAD+ 2-oxidoreductase | NAD + Glycerol-3-phosphate <-> H+ + Glycerone-phosphate + NADH | cytosol | 1.1.1.8, 1.1.1.94 | peg_3053 or peg_2490 | -
sn-Glycerol-3-phosphate:(acceptor) 2-oxidoreductase | FAD + Glycerol-3-phosphate <-> FADH2 + Glycerone-phosphate | cytosol | 1.1.5.3, 1.1.99.5 | peg_1629 or peg_1651 | -

Genes: peg_3090, peg_3053, peg_2490, peg_1629, peg_1651

Subsystem: Glycerophospholipid metabolism